Heme synthesis in Streptococcus agalactiae FSL F2 343
Subsystem of AGORA2 Streptococcus agalactiae FSL F2 343, a genome-scale metabolic model of Streptococcus agalactiae FSL F2 343, version 2.01. It holds 7 reactions and 1 gene.

1. Ferrochelatase, Cytosol (FCLTc)
   Fe2+ + Protoporphyrin => 2 proton + Protoheme  (cytosol)
   MetaNetX MNXR70157

2. glutamate-1-semialdehyde aminotransferase (G1SAT), EC 5.4.3.8
   L-Glutamate 1-semialdehyde <=> 5-Amino-4-oxopentanoate  (cytosol)
   MetaNetX MNXR2422

3. Porphobilinogen Synthase (PPBNGS), EC 4.2.1.24
   2 5-Amino-4-oxopentanoate => 2 Water + proton + Porphobilinogen  (cytosol)
   Rhea 24067; KEGG R00036; MetaNetX MNXR103095

4. Hydroxymethylbilane Synthase (HMBS), EC 2.5.1.61, 4.3.1.8
   Water + 4 Porphobilinogen => Hydroxymethylbilane + 4 Ammonium  (cytosol)
   Rhea 13188; KEGG R00084; MetaNetX MNXR100658

5. Uroporphyrinogen-Iii Synthase (UPP3S), EC 4.2.1.75
   Hydroxymethylbilane => Water + Uroporphyrinogen III  (cytosol)
   KEGG R03165; MetaNetX MNXR105139

6. Uroporphyrinogen Decarboxylase (Uroporphyrinogen Iii) (UPPDC1), EC 4.1.1.37
   4 proton + Uroporphyrinogen III => 4 Carbon dioxide + Coproporphyrinogen III  (cytosol)
   KEGG R03197; MetaNetX MNXR105140

7. Coproporphyrinogen Oxidase (O2 Required) (CPPPGO), EC 1.3.3.3
   Coproporphyrinogen III + 2 proton + O2 => 2 Carbon dioxide + 2 Water + Protoporphyrinogen IX  (cytosol)
   Genes: SAG0042_RS112250
   Rhea 18260; KEGG R03220; MetaNetX MNXR96880